Reactions with no subsystem in an organism or community that the file does not name (part 66 of 107)
Subsystem of modelKMX_COL (edkerk/pcSecYeastSpecies), a genome-scale metabolic model of an organism or community that the file does not name. It holds 17128 reactions and 738 genes.

reaction | equation | compartment | EC | gene rule | PMID
KLMA_80273_Post_translation_PSTA_sec_Ssa1_Ydj1_Snl1_complex | ATP + H2O + KLMA 80273 translocate 1 → H+ + ADP + phosphate + KLMA 80273 translocate 2 | cytoplasm | - | - | -
KLMA_80273_Post_translation_PSTA_sec_SEC61SEC63C_complex | KLMA 80273 translocate 2 → KLMA 80273 translocate 3 | cytoplasm | - | - | -
KLMA_80276 signal peptide recognition | KLMA 80276 peptide → KLMA 80276 translocate 1 | cytoplasm | - | - | -
KLMA_80276 signal peptide recognition | KLMA 80276 translocate 1 → KLMA 80276 translocate 2 | cytoplasm | - | - | -
Biding of KLMA_80276-SRPC-SRC to the translocator SEC61C SRCPC and SRC dissociation | 2 H2O + 2 GTP + KLMA 80276 translocate 2 → H+ + 2 phosphate + 2 GDP + KLMA 80276 translocate 3 | cytoplasm | - | - | -
Biding of KLMA_80276-SRPC-SRC to the translocator SEC61C alternative SRCPC and SRC dissociation | 2 H2O + 2 GTP + KLMA 80276 translocate 2 → H+ + 2 phosphate + 2 GDP + KLMA 80276 translocate 3 | cytoplasm | - | - | -
KLMA_80292 signal peptide recognition | KLMA 80292 peptide → KLMA 80292 translocate 1 | cytoplasm | - | - | -
KLMA_80292 signal peptide recognition | KLMA 80292 translocate 1 → KLMA 80292 translocate 2 | cytoplasm | - | - | -
Biding of KLMA_80292-SRPC-SRC to the translocator SEC61C SRCPC and SRC dissociation | 2 H2O + 2 GTP + KLMA 80292 translocate 2 → H+ + 2 phosphate + 2 GDP + KLMA 80292 translocate 3 | cytoplasm | - | - | -
Biding of KLMA_80292-SRPC-SRC to the translocator SEC61C alternative SRCPC and SRC dissociation | 2 H2O + 2 GTP + KLMA 80292 translocate 2 → H+ + 2 phosphate + 2 GDP + KLMA 80292 translocate 3 | cytoplasm | - | - | -
KLMA_80294 folding into c | KLMA 80294 peptide → KLMA 80294 folding | cytoplasm | - | - | -
KLMA_80294 Misfolding | KLMA 80294 folding → KLMA 80294 misfolding | cytoplasm | - | - | -
KLMA_80294 Misfolding | KLMA 80294 misfolding → KLMA 80294 subunit | cytoplasm | - | - | -
r_KLMA_80294_subunit_degradation | 380 ATP + 380 H2O + KLMA 80294 subunit → 380 H+ + 380 ADP + 380 phosphate + 15 L-glycine + 23 L-serine + 24 L-glutamate + 10 L-glutamine + 20 L-aspartate + 15 L-alanine + 7 L-asparagine + 9 L-arginine + 17 L-threonine + 3 L-cysteine + 5 L-tryptophan + 8 L-methionine + 23 L-leucine + 26 L-valine + 19 L-isoleucine + 21 L-lysine + 15 L-proline + 10 L-histidine + 12 L-phenylalanine + 12 L-tyrosine | cytoplasm | - | - | -
KLMA_80299 folding into c | KLMA 80299 peptide → KLMA 80299 folding | cytoplasm | - | - | -
KLMA_80299 Misfolding | KLMA 80299 folding → KLMA 80299 misfolding | cytoplasm | - | - | -
KLMA_80299 Misfolding | KLMA 80299 misfolding → KLMA 80299 subunit | cytoplasm | - | - | -
r_KLMA_80299_subunit_degradation | 1801 ATP + 1801 H2O + KLMA 80299 subunit → 1801 H+ + 1801 ADP + 1801 phosphate + 95 L-glycine + 110 L-serine + 80 L-glutamate + 47 L-glutamine + 90 L-aspartate + 93 L-alanine + 61 L-asparagine + 61 L-arginine + 87 L-threonine + 12 L-cysteine + 16 L-tryptophan + 18 L-methionine + 142 L-leucine + 108 L-valine + 85 L-isoleucine + 85 L-lysine + 70 L-proline + 24 L-histidine + 58 L-phenylalanine + 45 L-tyrosine | cytoplasm | - | - | -
KLMA_80301 folding into c | KLMA 80301 peptide → KLMA 80301 folding | cytoplasm | - | - | -
KLMA_80301 Misfolding | KLMA 80301 folding → KLMA 80301 misfolding | cytoplasm | - | - | -
KLMA_80301 Misfolding | KLMA 80301 misfolding → KLMA 80301 subunit | cytoplasm | - | - | -
r_KLMA_80301_subunit_degradation | 205 ATP + 205 H2O + KLMA 80301 subunit → 205 H+ + 205 ADP + 205 phosphate + 11 L-glycine + 11 L-serine + 13 L-glutamate + 8 L-glutamine + 9 L-aspartate + 8 L-alanine + 7 L-asparagine + 8 L-arginine + 5 L-threonine + 4 L-cysteine + L-tryptophan + 4 L-methionine + 9 L-leucine + 11 L-valine + 6 L-isoleucine + 15 L-lysine + 6 L-proline + 5 L-histidine + 12 L-phenylalanine + 6 L-tyrosine | cytoplasm | - | - | -
KLMA_80302 folding into c | KLMA 80302 peptide → KLMA 80302 folding | cytoplasm | - | - | -
KLMA_80302 Misfolding | KLMA 80302 folding → KLMA 80302 misfolding | cytoplasm | - | - | -
KLMA_80302 Misfolding | KLMA 80302 misfolding → KLMA 80302 subunit | cytoplasm | - | - | -
r_KLMA_80302_subunit_degradation | 882 ATP + 882 H2O + KLMA 80302 subunit → 882 H+ + 882 ADP + 882 phosphate + 60 L-glycine + 52 L-serine + 42 L-glutamate + 26 L-glutamine + 35 L-aspartate + 65 L-alanine + 32 L-asparagine + 22 L-arginine + 32 L-threonine + 3 L-cysteine + 8 L-tryptophan + 5 L-methionine + 67 L-leucine + 44 L-valine + 35 L-isoleucine + 41 L-lysine + 38 L-proline + 17 L-histidine + 31 L-phenylalanine + 25 L-tyrosine | cytoplasm | - | - | -
KLMA_80306 folding into c | KLMA 80306 peptide → KLMA 80306 folding | cytoplasm | - | - | -
KLMA_80306 Misfolding | KLMA 80306 folding → KLMA 80306 misfolding | cytoplasm | - | - | -
KLMA_80306 Misfolding | KLMA 80306 misfolding → KLMA 80306 subunit | cytoplasm | - | - | -
r_KLMA_80306_subunit_degradation | 456 ATP + 456 H2O + KLMA 80306 subunit → 456 H+ + 456 ADP + 456 phosphate + 43 L-glycine + 19 L-serine + 24 L-glutamate + 9 L-glutamine + 15 L-aspartate + 38 L-alanine + 11 L-asparagine + 6 L-arginine + 15 L-threonine + 6 L-cysteine + 5 L-tryptophan + 8 L-methionine + 23 L-leucine + 36 L-valine + 22 L-isoleucine + 30 L-lysine + 15 L-proline + 6 L-histidine + 8 L-phenylalanine + 13 L-tyrosine | cytoplasm | - | - | -
KLMA_80312 folding into c | KLMA 80312 peptide → KLMA 80312 folding | cytoplasm | - | - | -
KLMA_80312 Misfolding | KLMA 80312 folding → KLMA 80312 misfolding | cytoplasm | - | - | -
KLMA_80312 Misfolding | KLMA 80312 misfolding → KLMA 80312 subunit | cytoplasm | - | - | -
r_KLMA_80312_subunit_degradation | 865 ATP + 865 H2O + KLMA 80312 subunit → 865 H+ + 865 ADP + 865 phosphate + 40 L-glycine + 39 L-serine + 67 L-glutamate + 14 L-glutamine + 40 L-aspartate + 56 L-alanine + 22 L-asparagine + 36 L-arginine + 33 L-threonine + 5 L-cysteine + 7 L-tryptophan + 15 L-methionine + 53 L-leucine + 51 L-valine + 36 L-isoleucine + 59 L-lysine + 30 L-proline + 12 L-histidine + 32 L-phenylalanine + 20 L-tyrosine | cytoplasm | - | - | -
KLMA_80317 folding into c | KLMA 80317 peptide → KLMA 80317 folding | cytoplasm | - | - | -
KLMA_80317 Misfolding | KLMA 80317 folding → KLMA 80317 misfolding | cytoplasm | - | - | -
KLMA_80317 Misfolding | KLMA 80317 misfolding → KLMA 80317 subunit | cytoplasm | - | - | -
r_KLMA_80317_subunit_degradation | 656 ATP + 656 H2O + KLMA 80317 subunit → 656 H+ + 656 ADP + 656 phosphate + 35 L-glycine + 41 L-serine + 40 L-glutamate + 19 L-glutamine + 20 L-aspartate + 27 L-alanine + 28 L-asparagine + 18 L-arginine + 20 L-threonine + 5 L-cysteine + 10 L-tryptophan + 9 L-methionine + 47 L-leucine + 42 L-valine + 35 L-isoleucine + 31 L-lysine + 20 L-proline + 14 L-histidine + 24 L-phenylalanine + 21 L-tyrosine | cytoplasm | - | - | -
KLMA_80318 folding into c | KLMA 80318 peptide → KLMA 80318 folding | cytoplasm | - | - | -
KLMA_80318 Misfolding | KLMA 80318 folding → KLMA 80318 misfolding | cytoplasm | - | - | -
KLMA_80318 Misfolding | KLMA 80318 misfolding → KLMA 80318 subunit | cytoplasm | - | - | -
r_KLMA_80318_subunit_degradation | 741 ATP + 741 H2O + KLMA 80318 subunit → 741 H+ + 741 ADP + 741 phosphate + 40 L-glycine + 40 L-serine + 46 L-glutamate + 18 L-glutamine + 32 L-aspartate + 39 L-alanine + 26 L-asparagine + 18 L-arginine + 31 L-threonine + 3 L-cysteine + 7 L-tryptophan + 14 L-methionine + 57 L-leucine + 35 L-valine + 34 L-isoleucine + 41 L-lysine + 34 L-proline + 10 L-histidine + 20 L-phenylalanine + 26 L-tyrosine | cytoplasm | - | - | -
KLMA_80322 signal peptide recognition | KLMA 80322 peptide → KLMA 80322 translocate 1 | cytoplasm | - | - | -
KLMA_80322 signal peptide recognition | KLMA 80322 translocate 1 → KLMA 80322 translocate 2 | cytoplasm | - | - | -
Biding of KLMA_80322-SRPC-SRC to the translocator SEC61C SRCPC and SRC dissociation | 2 H2O + 2 GTP + KLMA 80322 translocate 2 → H+ + 2 phosphate + 2 GDP + KLMA 80322 translocate 3 | cytoplasm | - | - | -
Biding of KLMA_80322-SRPC-SRC to the translocator SEC61C alternative SRCPC and SRC dissociation | 2 H2O + 2 GTP + KLMA 80322 translocate 2 → H+ + 2 phosphate + 2 GDP + KLMA 80322 translocate 3 | cytoplasm | - | - | -
KLMA_80332 folding into c | KLMA 80332 peptide → KLMA 80332 folding | cytoplasm | - | - | -
KLMA_80332 Misfolding | KLMA 80332 folding → KLMA 80332 misfolding | cytoplasm | - | - | -
KLMA_80332 Misfolding | KLMA 80332 misfolding → KLMA 80332 subunit | cytoplasm | - | - | -
r_KLMA_80332_subunit_degradation | 336 ATP + 336 H2O + KLMA 80332 subunit → 336 H+ + 336 ADP + 336 phosphate + 7 L-glycine + 15 L-serine + 28 L-glutamate + 7 L-glutamine + 15 L-aspartate + 10 L-alanine + 13 L-asparagine + 13 L-arginine + 14 L-threonine + L-cysteine + L-tryptophan + 5 L-methionine + 22 L-leucine + 16 L-valine + 26 L-isoleucine + 24 L-lysine + 14 L-proline + 5 L-histidine + 14 L-phenylalanine + 10 L-tyrosine | cytoplasm | - | - | -
KLMA_80334 folding into c | KLMA 80334 peptide → KLMA 80334 folding | cytoplasm | - | - | -
KLMA_80334 Misfolding | KLMA 80334 folding → KLMA 80334 misfolding | cytoplasm | - | - | -
KLMA_80334 Misfolding | KLMA 80334 misfolding → KLMA 80334 subunit | cytoplasm | - | - | -
r_KLMA_80334_subunit_degradation | 197 ATP + 197 H2O + KLMA 80334 subunit → 197 H+ + 197 ADP + 197 phosphate + 20 L-glycine + 7 L-serine + 16 L-glutamate + 2 L-glutamine + 9 L-aspartate + 6 L-alanine + 5 L-asparagine + 6 L-arginine + 9 L-threonine + 5 L-cysteine + 2 L-tryptophan + 7 L-methionine + 11 L-leucine + 8 L-valine + 11 L-isoleucine + 11 L-lysine + 5 L-proline + 3 L-histidine + 3 L-phenylalanine + 7 L-tyrosine | cytoplasm | - | - | -
KLMA_80337_Post_translation_PSTB_sec_Sgt2_Get4_Get5_complex | KLMA 80337 peptide → KLMA 80337 translocate 1 | cytoplasm | - | - | -
KLMA_80337_Post_translation_PSTB_sec_Get3_complex | ATP + H2O + KLMA 80337 translocate 1 → H+ + ADP + phosphate + KLMA 80337 translocate 2 | cytoplasm | - | - | -
KLMA_80339 folding into c | KLMA 80339 peptide → KLMA 80339 folding | cytoplasm | - | - | -
KLMA_80339 Misfolding | KLMA 80339 folding → KLMA 80339 misfolding | cytoplasm | - | - | -
KLMA_80339 Misfolding | KLMA 80339 misfolding → KLMA 80339 subunit | cytoplasm | - | - | -
r_KLMA_80339_subunit_degradation | 475 ATP + 475 H2O + KLMA 80339 subunit → 475 H+ + 475 ADP + 475 phosphate + 36 L-glycine + 22 L-serine + 30 L-glutamate + 9 L-glutamine + 17 L-aspartate + 29 L-alanine + 11 L-asparagine + 12 L-arginine + 13 L-threonine + 11 L-cysteine + 4 L-tryptophan + 7 L-methionine + 29 L-leucine + 30 L-valine + 21 L-isoleucine + 29 L-lysine + 19 L-proline + 10 L-histidine + 15 L-phenylalanine + 13 L-tyrosine | cytoplasm | - | - | -
KLMA_80344 folding into c | KLMA 80344 peptide → KLMA 80344 folding | cytoplasm | - | - | -
KLMA_80344 Misfolding | KLMA 80344 folding → KLMA 80344 misfolding | cytoplasm | - | - | -
KLMA_80344 Misfolding | KLMA 80344 misfolding → KLMA 80344 subunit | cytoplasm | - | - | -
r_KLMA_80344_subunit_degradation | 659 ATP + 659 H2O + KLMA 80344 subunit → 659 H+ + 659 ADP + 659 phosphate + 30 L-glycine + 31 L-serine + 35 L-glutamate + 27 L-glutamine + 30 L-aspartate + 35 L-alanine + 17 L-asparagine + 19 L-arginine + 31 L-threonine + 7 L-cysteine + 2 L-tryptophan + 16 L-methionine + 41 L-leucine + 32 L-valine + 37 L-isoleucine + 37 L-lysine + 28 L-proline + 15 L-histidine + 18 L-phenylalanine + 20 L-tyrosine | cytoplasm | - | - | -
KLMA_80348 folding into c | KLMA 80348 peptide → KLMA 80348 folding | cytoplasm | - | - | -
KLMA_80348 Misfolding | KLMA 80348 folding → KLMA 80348 misfolding | cytoplasm | - | - | -
KLMA_80348 Misfolding | KLMA 80348 misfolding → KLMA 80348 subunit | cytoplasm | - | - | -
r_KLMA_80348_subunit_degradation | 998 ATP + 998 H2O + KLMA 80348 subunit → 998 H+ + 998 ADP + 998 phosphate + 39 L-glycine + 46 L-serine + 56 L-glutamate + 36 L-glutamine + 46 L-aspartate + 65 L-alanine + 36 L-asparagine + 34 L-arginine + 37 L-threonine + 3 L-cysteine + 10 L-tryptophan + 10 L-methionine + 68 L-leucine + 67 L-valine + 39 L-isoleucine + 60 L-lysine + 42 L-proline + 11 L-histidine + 37 L-phenylalanine + 27 L-tyrosine | cytoplasm | - | - | -
KLMA_80361 folding into c | KLMA 80361 peptide → KLMA 80361 folding | cytoplasm | - | - | -
KLMA_80361 Misfolding | KLMA 80361 folding → KLMA 80361 misfolding | cytoplasm | - | - | -
KLMA_80361 Misfolding | KLMA 80361 misfolding → KLMA 80361 subunit | cytoplasm | - | - | -
r_KLMA_80361_subunit_degradation | 418 ATP + 418 H2O + KLMA 80361 subunit → 418 H+ + 418 ADP + 418 phosphate + 17 L-glycine + 22 L-serine + 18 L-glutamate + 11 L-glutamine + 22 L-aspartate + 31 L-alanine + 17 L-asparagine + 15 L-arginine + 20 L-threonine + 6 L-cysteine + 9 L-methionine + 33 L-leucine + 21 L-valine + 30 L-isoleucine + 15 L-lysine + 10 L-proline + 12 L-histidine + 7 L-phenylalanine + 7 L-tyrosine | cytoplasm | - | - | -
KLMA_80367 folding into c | KLMA 80367 peptide → KLMA 80367 folding | cytoplasm | - | - | -
KLMA_80367 Misfolding | KLMA 80367 folding → KLMA 80367 misfolding | cytoplasm | - | - | -
KLMA_80367 Misfolding | KLMA 80367 misfolding → KLMA 80367 subunit | cytoplasm | - | - | -
r_KLMA_80367_subunit_degradation | 845 ATP + 845 H2O + KLMA 80367 subunit → 845 H+ + 845 ADP + 845 phosphate + 55 L-glycine + 42 L-serine + 54 L-glutamate + 18 L-glutamine + 45 L-aspartate + 65 L-alanine + 32 L-asparagine + 29 L-arginine + 49 L-threonine + 2 L-cysteine + L-tryptophan + 7 L-methionine + 47 L-leucine + 44 L-valine + 38 L-isoleucine + 50 L-lysine + 28 L-proline + 5 L-histidine + 28 L-phenylalanine + 12 L-tyrosine | cytoplasm | - | - | -
KLMA_80369 folding into c | KLMA 80369 peptide → KLMA 80369 folding | cytoplasm | - | - | -
KLMA_80369 Misfolding | KLMA 80369 folding → KLMA 80369 misfolding | cytoplasm | - | - | -
KLMA_80369 Misfolding | KLMA 80369 misfolding → KLMA 80369 subunit | cytoplasm | - | - | -
r_KLMA_80369_subunit_degradation | 1394 ATP + 1394 H2O + KLMA 80369 subunit → 1394 H+ + 1394 ADP + 1394 phosphate + 54 L-glycine + 61 L-serine + 85 L-glutamate + 20 L-glutamine + 75 L-aspartate + 57 L-alanine + 45 L-asparagine + 46 L-arginine + 63 L-threonine + 11 L-cysteine + 22 L-tryptophan + 17 L-methionine + 97 L-leucine + 83 L-valine + 71 L-isoleucine + 95 L-lysine + 52 L-proline + 21 L-histidine + 50 L-phenylalanine + 49 L-tyrosine | cytoplasm | - | - | -
KLMA_80379 signal peptide recognition | KLMA 80379 peptide → KLMA 80379 translocate 1 | cytoplasm | - | - | -
KLMA_80379 signal peptide recognition | KLMA 80379 translocate 1 → KLMA 80379 translocate 2 | cytoplasm | - | - | -
Biding of KLMA_80379-SRPC-SRC to the translocator SEC61C SRCPC and SRC dissociation | 2 H2O + 2 GTP + KLMA 80379 translocate 2 → H+ + 2 phosphate + 2 GDP + KLMA 80379 translocate 3 | cytoplasm | - | - | -
Biding of KLMA_80379-SRPC-SRC to the translocator SEC61C alternative SRCPC and SRC dissociation | 2 H2O + 2 GTP + KLMA 80379 translocate 2 → H+ + 2 phosphate + 2 GDP + KLMA 80379 translocate 3 | cytoplasm | - | - | -
KLMA_80389_Post_translation_PSTA_sec_RAC_complex | KLMA 80389 peptide → KLMA 80389 translocate 1 | cytoplasm | - | - | -
KLMA_80389_Post_translation_PSTA_sec_Ssa1_Ydj1_Snl1_complex | ATP + H2O + KLMA 80389 translocate 1 → H+ + ADP + phosphate + KLMA 80389 translocate 2 | cytoplasm | - | - | -
KLMA_80389_Post_translation_PSTA_sec_SEC61SEC63C_complex | KLMA 80389 translocate 2 → KLMA 80389 translocate 3 | cytoplasm | - | - | -
KLMA_80406 folding into c | KLMA 80406 peptide → KLMA 80406 folding | cytoplasm | - | - | -
KLMA_80406 Misfolding | KLMA 80406 folding → KLMA 80406 misfolding | cytoplasm | - | - | -
KLMA_80406 Misfolding | KLMA 80406 misfolding → KLMA 80406 subunit | cytoplasm | - | - | -
r_KLMA_80406_subunit_degradation | 496 ATP + 496 H2O + KLMA 80406 subunit → 496 H+ + 496 ADP + 496 phosphate + 19 L-glycine + 30 L-serine + 24 L-glutamate + 14 L-glutamine + 26 L-aspartate + 29 L-alanine + 15 L-asparagine + 16 L-arginine + 23 L-threonine + 2 L-cysteine + 4 L-tryptophan + 5 L-methionine + 40 L-leucine + 26 L-valine + 24 L-isoleucine + 24 L-lysine + 15 L-proline + 15 L-histidine + 17 L-phenylalanine + 15 L-tyrosine | cytoplasm | - | - | -
KLMA_80411_Post_translation_PSTA_sec_RAC_complex | KLMA 80411 peptide → KLMA 80411 translocate 1 | cytoplasm | - | - | -
KLMA_80411_Post_translation_PSTA_sec_Ssa1_Ydj1_Snl1_complex | ATP + H2O + KLMA 80411 translocate 1 → H+ + ADP + phosphate + KLMA 80411 translocate 2 | cytoplasm | - | - | -
KLMA_80411_Post_translation_PSTA_sec_SEC61SEC63C_complex | KLMA 80411 translocate 2 → KLMA 80411 translocate 3 | cytoplasm | - | - | -
KLMA_80412 folding into c | KLMA 80412 peptide → KLMA 80412 folding | cytoplasm | - | - | -
KLMA_80412 Misfolding | KLMA 80412 folding → KLMA 80412 misfolding | cytoplasm | - | - | -
KLMA_80412 Misfolding | KLMA 80412 misfolding → KLMA 80412 subunit | cytoplasm | - | - | -
r_KLMA_80412_subunit_degradation | 868 ATP + 868 H2O + KLMA 80412 subunit → 868 H+ + 868 ADP + 868 phosphate + 50 L-glycine + 56 L-serine + 45 L-glutamate + 21 L-glutamine + 38 L-aspartate + 55 L-alanine + 25 L-asparagine + 28 L-arginine + 46 L-threonine + 12 L-cysteine + 15 L-tryptophan + 15 L-methionine + 52 L-leucine + 52 L-valine + 34 L-isoleucine + 43 L-lysine + 29 L-proline + 8 L-histidine + 23 L-phenylalanine + 22 L-tyrosine | cytoplasm | - | - | -
KLMA_80415 signal peptide recognition | KLMA 80415 peptide → KLMA 80415 translocate 1 | cytoplasm | - | - | -
KLMA_80415 signal peptide recognition | KLMA 80415 translocate 1 → KLMA 80415 translocate 2 | cytoplasm | - | - | -
Biding of KLMA_80415-SRPC-SRC to the translocator SEC61C SRCPC and SRC dissociation | 2 H2O + 2 GTP + KLMA 80415 translocate 2 → H+ + 2 phosphate + 2 GDP + KLMA 80415 translocate 3 | cytoplasm | - | - | -
Biding of KLMA_80415-SRPC-SRC to the translocator SEC61C alternative SRCPC and SRC dissociation | 2 H2O + 2 GTP + KLMA 80415 translocate 2 → H+ + 2 phosphate + 2 GDP + KLMA 80415 translocate 3 | cytoplasm | - | - | -
KLMA_80416_Post_translation_PSTA_sec_RAC_complex | KLMA 80416 peptide → KLMA 80416 translocate 1 | cytoplasm | - | - | -
KLMA_80416_Post_translation_PSTA_sec_Ssa1_Ydj1_Snl1_complex | ATP + H2O + KLMA 80416 translocate 1 → H+ + ADP + phosphate + KLMA 80416 translocate 2 | cytoplasm | - | - | -
KLMA_80416_Post_translation_PSTA_sec_SEC61SEC63C_complex | KLMA 80416 translocate 2 → KLMA 80416 translocate 3 | cytoplasm | - | - | -
KLMA_80427_Post_translation_PSTA_sec_RAC_complex | KLMA 80427 peptide → KLMA 80427 translocate 1 | cytoplasm | - | - | -
KLMA_80427_Post_translation_PSTA_sec_Ssa1_Ydj1_Snl1_complex | ATP + H2O + KLMA 80427 translocate 1 → H+ + ADP + phosphate + KLMA 80427 translocate 2 | cytoplasm | - | - | -
KLMA_80427_Post_translation_PSTA_sec_SEC61SEC63C_complex | KLMA 80427 translocate 2 → KLMA 80427 translocate 3 | cytoplasm | - | - | -
KLMA_90002 signal peptide recognition | KLMA 90002 peptide → KLMA 90002 translocate 1 | cytoplasm | - | - | -
KLMA_90002 signal peptide recognition | KLMA 90002 translocate 1 → KLMA 90002 translocate 2 | cytoplasm | - | - | -
Biding of KLMA_90002-SRPC-SRC to the translocator SEC61C SRCPC and SRC dissociation | 2 H2O + 2 GTP + KLMA 90002 translocate 2 → H+ + 2 phosphate + 2 GDP + KLMA 90002 translocate 3 | cytoplasm | - | - | -
Biding of KLMA_90002-SRPC-SRC to the translocator SEC61C alternative SRCPC and SRC dissociation | 2 H2O + 2 GTP + KLMA 90002 translocate 2 → H+ + 2 phosphate + 2 GDP + KLMA 90002 translocate 3 | cytoplasm | - | - | -
KLMA_90003 signal peptide recognition | KLMA 90003 peptide → KLMA 90003 translocate 1 | cytoplasm | - | - | -
KLMA_90003 signal peptide recognition | KLMA 90003 translocate 1 → KLMA 90003 translocate 2 | cytoplasm | - | - | -
Biding of KLMA_90003-SRPC-SRC to the translocator SEC61C SRCPC and SRC dissociation | 2 H2O + 2 GTP + KLMA 90003 translocate 2 → H+ + 2 phosphate + 2 GDP + KLMA 90003 translocate 3 | cytoplasm | - | - | -
Biding of KLMA_90003-SRPC-SRC to the translocator SEC61C alternative SRCPC and SRC dissociation | 2 H2O + 2 GTP + KLMA 90003 translocate 2 → H+ + 2 phosphate + 2 GDP + KLMA 90003 translocate 3 | cytoplasm | - | - | -
KLMA_90009 signal peptide recognition | KLMA 90009 peptide → KLMA 90009 translocate 1 | cytoplasm | - | - | -
KLMA_90009 signal peptide recognition | KLMA 90009 translocate 1 → KLMA 90009 translocate 2 | cytoplasm | - | - | -
Biding of KLMA_90009-SRPC-SRC to the translocator SEC61C SRCPC and SRC dissociation | 2 H2O + 2 GTP + KLMA 90009 translocate 2 → H+ + 2 phosphate + 2 GDP + KLMA 90009 translocate 3 | cytoplasm | - | - | -
Biding of KLMA_90009-SRPC-SRC to the translocator SEC61C alternative SRCPC and SRC dissociation | 2 H2O + 2 GTP + KLMA 90009 translocate 2 → H+ + 2 phosphate + 2 GDP + KLMA 90009 translocate 3 | cytoplasm | - | - | -
KLMA_90010 signal peptide recognition | KLMA 90010 peptide → KLMA 90010 translocate 1 | cytoplasm | - | - | -
KLMA_90010 signal peptide recognition | KLMA 90010 translocate 1 → KLMA 90010 translocate 2 | cytoplasm | - | - | -
Biding of KLMA_90010-SRPC-SRC to the translocator SEC61C SRCPC and SRC dissociation | 2 H2O + 2 GTP + KLMA 90010 translocate 2 → H+ + 2 phosphate + 2 GDP + KLMA 90010 translocate 3 | cytoplasm | - | - | -
Biding of KLMA_90010-SRPC-SRC to the translocator SEC61C alternative SRCPC and SRC dissociation | 2 H2O + 2 GTP + KLMA 90010 translocate 2 → H+ + 2 phosphate + 2 GDP + KLMA 90010 translocate 3 | cytoplasm | - | - | -
KLMA_90011 signal peptide recognition | KLMA 90011 peptide → KLMA 90011 translocate 1 | cytoplasm | - | - | -
KLMA_90011 signal peptide recognition | KLMA 90011 translocate 1 → KLMA 90011 translocate 2 | cytoplasm | - | - | -
Biding of KLMA_90011-SRPC-SRC to the translocator SEC61C SRCPC and SRC dissociation | 2 H2O + 2 GTP + KLMA 90011 translocate 2 → H+ + 2 phosphate + 2 GDP + KLMA 90011 translocate 3 | cytoplasm | - | - | -
Biding of KLMA_90011-SRPC-SRC to the translocator SEC61C alternative SRCPC and SRC dissociation | 2 H2O + 2 GTP + KLMA 90011 translocate 2 → H+ + 2 phosphate + 2 GDP + KLMA 90011 translocate 3 | cytoplasm | - | - | -
KLMA_90012 signal peptide recognition | KLMA 90012 peptide → KLMA 90012 translocate 1 | cytoplasm | - | - | -
KLMA_90012 signal peptide recognition | KLMA 90012 translocate 1 → KLMA 90012 translocate 2 | cytoplasm | - | - | -
Biding of KLMA_90012-SRPC-SRC to the translocator SEC61C SRCPC and SRC dissociation | 2 H2O + 2 GTP + KLMA 90012 translocate 2 → H+ + 2 phosphate + 2 GDP + KLMA 90012 translocate 3 | cytoplasm | - | - | -
Biding of KLMA_90012-SRPC-SRC to the translocator SEC61C alternative SRCPC and SRC dissociation | 2 H2O + 2 GTP + KLMA 90012 translocate 2 → H+ + 2 phosphate + 2 GDP + KLMA 90012 translocate 3 | cytoplasm | - | - | -
r_KLMA_10437_peptide_translation | 741 ATP + 1482 H2O + 741 GTP + 26 Val-tRNA(Val) + 24 Ile-tRNA(Ile) + 34 Leu-tRNA(Leu) + 5 Trp-tRNA(Trp) + 5 Met-tRNA(Met) + 3 Cys-tRNA(Cys) + 6 His-tRNA(His) + 21 Tyr-tRNA(Tyr) + 19 Ala-tRNA(Ala) + 11 Asn-tRNA(Asn) + 11 Gln-tRNA(Gln) + 31 Gly-tRNA(Gly) + 29 Lys-tRNA(Lys) + 15 Phe-tRNA(Phe) + 19 Pro-tRNA(Pro) + 28 Ser-tRNA(Ser) + 20 Thr-tRNA(Thr) + 22 Asp-tRNA(Asp) + 18 s_0428 + 23 s_0748 → 1482 H+ + 741 ADP + 1482 phosphate + 741 GDP + 26 tRNA(Val), cytoplasmic + 24 tRNA(Ile), cytoplasmic + 34 tRNA(Leu), cytoplasmic + 5 tRNA(Trp), cytoplasmic + 5 tRNA(Met), cytoplasmic + 3 tRNA(Cys), cytoplasmic + 6 tRNA(His), cytoplasmic + 21 tRNA(Tyr), cytoplasmic + 19 tRNA(Ala), cytoplasmic + 11 tRNA(Asn), cytoplasmic + 11 tRNA(Gln), cytoplasmic + 31 tRNA(Gly), cytoplasmic + 29 tRNA(Lys), cytoplasmic + 15 tRNA(Phe), cytoplasmic + 19 tRNA(Pro), cytoplasmic + 28 tRNA(Ser), cytoplasmic + 20 tRNA(Thr), cytoplasmic + 22 tRNA(Asp), cytoplasmic + KLMA 10437 peptide + 18 s_1583 + 23 s_1591 | cytoplasm | - | - | -
r_KLMA_10439_peptide_translation | 1085 ATP + 2170 H2O + 1085 GTP + 28 Val-tRNA(Val) + 33 Ile-tRNA(Ile) + 51 Leu-tRNA(Leu) + 6 Trp-tRNA(Trp) + 13 Met-tRNA(Met) + 5 Cys-tRNA(Cys) + 12 His-tRNA(His) + 25 Tyr-tRNA(Tyr) + 21 Ala-tRNA(Ala) + 38 Asn-tRNA(Asn) + 16 Gln-tRNA(Gln) + 35 Gly-tRNA(Gly) + 52 Lys-tRNA(Lys) + 29 Phe-tRNA(Phe) + 21 Pro-tRNA(Pro) + 48 Ser-tRNA(Ser) + 28 Thr-tRNA(Thr) + 28 Asp-tRNA(Asp) + 24 s_0428 + 29 s_0748 → 2170 H+ + 1085 ADP + 2170 phosphate + 1085 GDP + 28 tRNA(Val), cytoplasmic + 33 tRNA(Ile), cytoplasmic + 51 tRNA(Leu), cytoplasmic + 6 tRNA(Trp), cytoplasmic + 13 tRNA(Met), cytoplasmic + 5 tRNA(Cys), cytoplasmic + 12 tRNA(His), cytoplasmic + 25 tRNA(Tyr), cytoplasmic + 21 tRNA(Ala), cytoplasmic + 38 tRNA(Asn), cytoplasmic + 16 tRNA(Gln), cytoplasmic + 35 tRNA(Gly), cytoplasmic + 52 tRNA(Lys), cytoplasmic + 29 tRNA(Phe), cytoplasmic + 21 tRNA(Pro), cytoplasmic + 48 tRNA(Ser), cytoplasmic + 28 tRNA(Thr), cytoplasmic + 28 tRNA(Asp), cytoplasmic + KLMA 10439 peptide + 24 s_1583 + 29 s_1591 | cytoplasm | - | - | -
r_KLMA_10458_peptide_translation | 809 ATP + 1618 H2O + 809 GTP + 22 Val-tRNA(Val) + 25 Ile-tRNA(Ile) + 27 Leu-tRNA(Leu) + 8 Trp-tRNA(Trp) + 7 Met-tRNA(Met) + 4 His-tRNA(His) + 25 Tyr-tRNA(Tyr) + 30 Ala-tRNA(Ala) + 23 Asn-tRNA(Asn) + 12 Gln-tRNA(Gln) + 33 Gly-tRNA(Gly) + 33 Lys-tRNA(Lys) + 17 Phe-tRNA(Phe) + 24 Pro-tRNA(Pro) + 17 Ser-tRNA(Ser) + 21 Thr-tRNA(Thr) + 20 Asp-tRNA(Asp) + 21 s_0428 + 35 s_0748 → 1618 H+ + 809 ADP + 1618 phosphate + 809 GDP + 22 tRNA(Val), cytoplasmic + 25 tRNA(Ile), cytoplasmic + 27 tRNA(Leu), cytoplasmic + 8 tRNA(Trp), cytoplasmic + 7 tRNA(Met), cytoplasmic + 4 tRNA(His), cytoplasmic + 25 tRNA(Tyr), cytoplasmic + 30 tRNA(Ala), cytoplasmic + 23 tRNA(Asn), cytoplasmic + 12 tRNA(Gln), cytoplasmic + 33 tRNA(Gly), cytoplasmic + 33 tRNA(Lys), cytoplasmic + 17 tRNA(Phe), cytoplasmic + 24 tRNA(Pro), cytoplasmic + 17 tRNA(Ser), cytoplasmic + 21 tRNA(Thr), cytoplasmic + 20 tRNA(Asp), cytoplasmic + KLMA 10458 peptide + 21 s_1583 + 35 s_1591 | cytoplasm | - | - | -
r_KLMA_10462_peptide_translation | 877 ATP + 1754 H2O + 877 GTP + 32 Val-tRNA(Val) + 22 Ile-tRNA(Ile) + 45 Leu-tRNA(Leu) + 5 Trp-tRNA(Trp) + 8 Met-tRNA(Met) + Cys-tRNA(Cys) + 8 His-tRNA(His) + 11 Tyr-tRNA(Tyr) + 55 Ala-tRNA(Ala) + 22 Asn-tRNA(Asn) + 11 Gln-tRNA(Gln) + 36 Gly-tRNA(Gly) + 36 Lys-tRNA(Lys) + 13 Phe-tRNA(Phe) + 15 Pro-tRNA(Pro) + 32 Ser-tRNA(Ser) + 19 Thr-tRNA(Thr) + 26 Asp-tRNA(Asp) + 12 s_0428 + 29 s_0748 → 1754 H+ + 877 ADP + 1754 phosphate + 877 GDP + 32 tRNA(Val), cytoplasmic + 22 tRNA(Ile), cytoplasmic + 45 tRNA(Leu), cytoplasmic + 5 tRNA(Trp), cytoplasmic + 8 tRNA(Met), cytoplasmic + tRNA(Cys), cytoplasmic + 8 tRNA(His), cytoplasmic + 11 tRNA(Tyr), cytoplasmic + 55 tRNA(Ala), cytoplasmic + 22 tRNA(Asn), cytoplasmic + 11 tRNA(Gln), cytoplasmic + 36 tRNA(Gly), cytoplasmic + 36 tRNA(Lys), cytoplasmic + 13 tRNA(Phe), cytoplasmic + 15 tRNA(Pro), cytoplasmic + 32 tRNA(Ser), cytoplasmic + 19 tRNA(Thr), cytoplasmic + 26 tRNA(Asp), cytoplasmic + KLMA 10462 peptide + 12 s_1583 + 29 s_1591 | cytoplasm | - | - | -
r_KLMA_10464_peptide_translation | 851 ATP + 1702 H2O + 851 GTP + 36 Val-tRNA(Val) + 24 Ile-tRNA(Ile) + 34 Leu-tRNA(Leu) + 10 Trp-tRNA(Trp) + 4 Met-tRNA(Met) + 4 Cys-tRNA(Cys) + 10 His-tRNA(His) + 20 Tyr-tRNA(Tyr) + 33 Ala-tRNA(Ala) + 20 Asn-tRNA(Asn) + 25 Gln-tRNA(Gln) + 28 Gly-tRNA(Gly) + 20 Lys-tRNA(Lys) + 16 Phe-tRNA(Phe) + 25 Pro-tRNA(Pro) + 26 Ser-tRNA(Ser) + 24 Thr-tRNA(Thr) + 24 Asp-tRNA(Asp) + 18 s_0428 + 24 s_0748 → 1702 H+ + 851 ADP + 1702 phosphate + 851 GDP + 36 tRNA(Val), cytoplasmic + 24 tRNA(Ile), cytoplasmic + 34 tRNA(Leu), cytoplasmic + 10 tRNA(Trp), cytoplasmic + 4 tRNA(Met), cytoplasmic + 4 tRNA(Cys), cytoplasmic + 10 tRNA(His), cytoplasmic + 20 tRNA(Tyr), cytoplasmic + 33 tRNA(Ala), cytoplasmic + 20 tRNA(Asn), cytoplasmic + 25 tRNA(Gln), cytoplasmic + 28 tRNA(Gly), cytoplasmic + 20 tRNA(Lys), cytoplasmic + 16 tRNA(Phe), cytoplasmic + 25 tRNA(Pro), cytoplasmic + 26 tRNA(Ser), cytoplasmic + 24 tRNA(Thr), cytoplasmic + 24 tRNA(Asp), cytoplasmic + KLMA 10464 peptide + 18 s_1583 + 24 s_1591 | cytoplasm | - | - | -
r_KLMA_10468_peptide_translation | 987 ATP + 1974 H2O + 987 GTP + 30 Val-tRNA(Val) + 36 Ile-tRNA(Ile) + 44 Leu-tRNA(Leu) + 8 Trp-tRNA(Trp) + 10 Met-tRNA(Met) + 5 Cys-tRNA(Cys) + 11 His-tRNA(His) + 15 Tyr-tRNA(Tyr) + 50 Ala-tRNA(Ala) + 20 Asn-tRNA(Asn) + 15 Gln-tRNA(Gln) + 53 Gly-tRNA(Gly) + 32 Lys-tRNA(Lys) + 20 Phe-tRNA(Phe) + 21 Pro-tRNA(Pro) + 27 Ser-tRNA(Ser) + 18 Thr-tRNA(Thr) + 29 Asp-tRNA(Asp) + 20 s_0428 + 29 s_0748 → 1974 H+ + 987 ADP + 1974 phosphate + 987 GDP + 30 tRNA(Val), cytoplasmic + 36 tRNA(Ile), cytoplasmic + 44 tRNA(Leu), cytoplasmic + 8 tRNA(Trp), cytoplasmic + 10 tRNA(Met), cytoplasmic + 5 tRNA(Cys), cytoplasmic + 11 tRNA(His), cytoplasmic + 15 tRNA(Tyr), cytoplasmic + 50 tRNA(Ala), cytoplasmic + 20 tRNA(Asn), cytoplasmic + 15 tRNA(Gln), cytoplasmic + 53 tRNA(Gly), cytoplasmic + 32 tRNA(Lys), cytoplasmic + 20 tRNA(Phe), cytoplasmic + 21 tRNA(Pro), cytoplasmic + 27 tRNA(Ser), cytoplasmic + 18 tRNA(Thr), cytoplasmic + 29 tRNA(Asp), cytoplasmic + KLMA 10468 peptide + 20 s_1583 + 29 s_1591 | cytoplasm | - | - | -
r_KLMA_10475_peptide_translation | 1019 ATP + 2038 H2O + 1019 GTP + 41 Val-tRNA(Val) + 39 Ile-tRNA(Ile) + 51 Leu-tRNA(Leu) + 9 Trp-tRNA(Trp) + 20 Met-tRNA(Met) + 15 Cys-tRNA(Cys) + 6 His-tRNA(His) + 25 Tyr-tRNA(Tyr) + 32 Ala-tRNA(Ala) + 24 Asn-tRNA(Asn) + 11 Gln-tRNA(Gln) + 42 Gly-tRNA(Gly) + 25 Lys-tRNA(Lys) + 31 Phe-tRNA(Phe) + 16 Pro-tRNA(Pro) + 43 Ser-tRNA(Ser) + 22 Thr-tRNA(Thr) + 15 Asp-tRNA(Asp) + 16 s_0428 + 26 s_0748 → 2038 H+ + 1019 ADP + 2038 phosphate + 1019 GDP + 41 tRNA(Val), cytoplasmic + 39 tRNA(Ile), cytoplasmic + 51 tRNA(Leu), cytoplasmic + 9 tRNA(Trp), cytoplasmic + 20 tRNA(Met), cytoplasmic + 15 tRNA(Cys), cytoplasmic + 6 tRNA(His), cytoplasmic + 25 tRNA(Tyr), cytoplasmic + 32 tRNA(Ala), cytoplasmic + 24 tRNA(Asn), cytoplasmic + 11 tRNA(Gln), cytoplasmic + 42 tRNA(Gly), cytoplasmic + 25 tRNA(Lys), cytoplasmic + 31 tRNA(Phe), cytoplasmic + 16 tRNA(Pro), cytoplasmic + 43 tRNA(Ser), cytoplasmic + 22 tRNA(Thr), cytoplasmic + 15 tRNA(Asp), cytoplasmic + KLMA 10475 peptide + 16 s_1583 + 26 s_1591 | cytoplasm | - | - | -
r_KLMA_10481_peptide_translation | 833 ATP + 1666 H2O + 833 GTP + 30 Val-tRNA(Val) + 22 Ile-tRNA(Ile) + 43 Leu-tRNA(Leu) + 3 Trp-tRNA(Trp) + 12 Met-tRNA(Met) + 3 Cys-tRNA(Cys) + 8 His-tRNA(His) + 18 Tyr-tRNA(Tyr) + 17 Ala-tRNA(Ala) + 19 Asn-tRNA(Asn) + 20 Gln-tRNA(Gln) + 23 Gly-tRNA(Gly) + 20 Lys-tRNA(Lys) + 23 Phe-tRNA(Phe) + 18 Pro-tRNA(Pro) + 42 Ser-tRNA(Ser) + 21 Thr-tRNA(Thr) + 35 Asp-tRNA(Asp) + 18 s_0428 + 21 s_0748 → 1666 H+ + 833 ADP + 1666 phosphate + 833 GDP + 30 tRNA(Val), cytoplasmic + 22 tRNA(Ile), cytoplasmic + 43 tRNA(Leu), cytoplasmic + 3 tRNA(Trp), cytoplasmic + 12 tRNA(Met), cytoplasmic + 3 tRNA(Cys), cytoplasmic + 8 tRNA(His), cytoplasmic + 18 tRNA(Tyr), cytoplasmic + 17 tRNA(Ala), cytoplasmic + 19 tRNA(Asn), cytoplasmic + 20 tRNA(Gln), cytoplasmic + 23 tRNA(Gly), cytoplasmic + 20 tRNA(Lys), cytoplasmic + 23 tRNA(Phe), cytoplasmic + 18 tRNA(Pro), cytoplasmic + 42 tRNA(Ser), cytoplasmic + 21 tRNA(Thr), cytoplasmic + 35 tRNA(Asp), cytoplasmic + KLMA 10481 peptide + 18 s_1583 + 21 s_1591 | cytoplasm | - | - | -
r_KLMA_10483_peptide_translation | 1509 ATP + 3018 H2O + 1509 GTP + 50 Val-tRNA(Val) + 37 Ile-tRNA(Ile) + 71 Leu-tRNA(Leu) + 13 Trp-tRNA(Trp) + 10 Met-tRNA(Met) + 10 Cys-tRNA(Cys) + 17 His-tRNA(His) + 37 Tyr-tRNA(Tyr) + 54 Ala-tRNA(Ala) + 44 Asn-tRNA(Asn) + 28 Gln-tRNA(Gln) + 41 Gly-tRNA(Gly) + 53 Lys-tRNA(Lys) + 29 Phe-tRNA(Phe) + 31 Pro-tRNA(Pro) + 60 Ser-tRNA(Ser) + 39 Thr-tRNA(Thr) + 44 Asp-tRNA(Asp) + 30 s_0428 + 56 s_0748 → 3018 H+ + 1509 ADP + 3018 phosphate + 1509 GDP + 50 tRNA(Val), cytoplasmic + 37 tRNA(Ile), cytoplasmic + 71 tRNA(Leu), cytoplasmic + 13 tRNA(Trp), cytoplasmic + 10 tRNA(Met), cytoplasmic + 10 tRNA(Cys), cytoplasmic + 17 tRNA(His), cytoplasmic + 37 tRNA(Tyr), cytoplasmic + 54 tRNA(Ala), cytoplasmic + 44 tRNA(Asn), cytoplasmic + 28 tRNA(Gln), cytoplasmic + 41 tRNA(Gly), cytoplasmic + 53 tRNA(Lys), cytoplasmic + 29 tRNA(Phe), cytoplasmic + 31 tRNA(Pro), cytoplasmic + 60 tRNA(Ser), cytoplasmic + 39 tRNA(Thr), cytoplasmic + 44 tRNA(Asp), cytoplasmic + KLMA 10483 peptide + 30 s_1583 + 56 s_1591 | cytoplasm | - | - | -
r_KLMA_10488_peptide_translation | 493 ATP + 986 H2O + 493 GTP + 18 Val-tRNA(Val) + 15 Ile-tRNA(Ile) + 24 Leu-tRNA(Leu) + Trp-tRNA(Trp) + 9 Met-tRNA(Met) + 3 Cys-tRNA(Cys) + 7 His-tRNA(His) + 6 Tyr-tRNA(Tyr) + 16 Ala-tRNA(Ala) + 7 Asn-tRNA(Asn) + 9 Gln-tRNA(Gln) + 13 Gly-tRNA(Gly) + 16 Lys-tRNA(Lys) + 8 Phe-tRNA(Phe) + 10 Pro-tRNA(Pro) + 17 Ser-tRNA(Ser) + 12 Thr-tRNA(Thr) + 13 Asp-tRNA(Asp) + 19 s_0428 + 23 s_0748 → 986 H+ + 493 ADP + 986 phosphate + 493 GDP + 18 tRNA(Val), cytoplasmic + 15 tRNA(Ile), cytoplasmic + 24 tRNA(Leu), cytoplasmic + tRNA(Trp), cytoplasmic + 9 tRNA(Met), cytoplasmic + 3 tRNA(Cys), cytoplasmic + 7 tRNA(His), cytoplasmic + 6 tRNA(Tyr), cytoplasmic + 16 tRNA(Ala), cytoplasmic + 7 tRNA(Asn), cytoplasmic + 9 tRNA(Gln), cytoplasmic + 13 tRNA(Gly), cytoplasmic + 16 tRNA(Lys), cytoplasmic + 8 tRNA(Phe), cytoplasmic + 10 tRNA(Pro), cytoplasmic + 17 tRNA(Ser), cytoplasmic + 12 tRNA(Thr), cytoplasmic + 13 tRNA(Asp), cytoplasmic + KLMA 10488 peptide + 19 s_1583 + 23 s_1591 | cytoplasm | - | - | -
r_KLMA_10493_peptide_translation | 933 ATP + 1866 H2O + 933 GTP + 31 Val-tRNA(Val) + 35 Ile-tRNA(Ile) + 37 Leu-tRNA(Leu) + 9 Met-tRNA(Met) + 5 Cys-tRNA(Cys) + 11 His-tRNA(His) + 17 Tyr-tRNA(Tyr) + 34 Ala-tRNA(Ala) + 26 Asn-tRNA(Asn) + 13 Gln-tRNA(Gln) + 33 Gly-tRNA(Gly) + 28 Lys-tRNA(Lys) + 22 Phe-tRNA(Phe) + 23 Pro-tRNA(Pro) + 46 Ser-tRNA(Ser) + 26 Thr-tRNA(Thr) + 26 Asp-tRNA(Asp) + 17 s_0428 + 27 s_0748 → 1866 H+ + 933 ADP + 1866 phosphate + 933 GDP + 31 tRNA(Val), cytoplasmic + 35 tRNA(Ile), cytoplasmic + 37 tRNA(Leu), cytoplasmic + 9 tRNA(Met), cytoplasmic + 5 tRNA(Cys), cytoplasmic + 11 tRNA(His), cytoplasmic + 17 tRNA(Tyr), cytoplasmic + 34 tRNA(Ala), cytoplasmic + 26 tRNA(Asn), cytoplasmic + 13 tRNA(Gln), cytoplasmic + 33 tRNA(Gly), cytoplasmic + 28 tRNA(Lys), cytoplasmic + 22 tRNA(Phe), cytoplasmic + 23 tRNA(Pro), cytoplasmic + 46 tRNA(Ser), cytoplasmic + 26 tRNA(Thr), cytoplasmic + 26 tRNA(Asp), cytoplasmic + KLMA 10493 peptide + 17 s_1583 + 27 s_1591 | cytoplasm | - | - | -
r_KLMA_10498_peptide_translation | 1109 ATP + 2218 H2O + 1109 GTP + 46 Val-tRNA(Val) + 39 Ile-tRNA(Ile) + 48 Leu-tRNA(Leu) + 5 Trp-tRNA(Trp) + 9 Met-tRNA(Met) + 9 Cys-tRNA(Cys) + 14 His-tRNA(His) + 25 Tyr-tRNA(Tyr) + 43 Ala-tRNA(Ala) + 23 Asn-tRNA(Asn) + 25 Gln-tRNA(Gln) + 26 Gly-tRNA(Gly) + 32 Lys-tRNA(Lys) + 25 Phe-tRNA(Phe) + 26 Pro-tRNA(Pro) + 44 Ser-tRNA(Ser) + 24 Thr-tRNA(Thr) + 32 Asp-tRNA(Asp) + 21 s_0428 + 38 s_0748 → 2218 H+ + 1109 ADP + 2218 phosphate + 1109 GDP + 46 tRNA(Val), cytoplasmic + 39 tRNA(Ile), cytoplasmic + 48 tRNA(Leu), cytoplasmic + 5 tRNA(Trp), cytoplasmic + 9 tRNA(Met), cytoplasmic + 9 tRNA(Cys), cytoplasmic + 14 tRNA(His), cytoplasmic + 25 tRNA(Tyr), cytoplasmic + 43 tRNA(Ala), cytoplasmic + 23 tRNA(Asn), cytoplasmic + 25 tRNA(Gln), cytoplasmic + 26 tRNA(Gly), cytoplasmic + 32 tRNA(Lys), cytoplasmic + 25 tRNA(Phe), cytoplasmic + 26 tRNA(Pro), cytoplasmic + 44 tRNA(Ser), cytoplasmic + 24 tRNA(Thr), cytoplasmic + 32 tRNA(Asp), cytoplasmic + KLMA 10498 peptide + 21 s_1583 + 38 s_1591 | cytoplasm | - | - | -
r_KLMA_10505_peptide_translation | 1021 ATP + 2042 H2O + 1021 GTP + 42 Val-tRNA(Val) + 28 Ile-tRNA(Ile) + 37 Leu-tRNA(Leu) + 15 Met-tRNA(Met) + 14 Cys-tRNA(Cys) + 10 His-tRNA(His) + 25 Tyr-tRNA(Tyr) + 43 Ala-tRNA(Ala) + 31 Asn-tRNA(Asn) + 14 Gln-tRNA(Gln) + 41 Gly-tRNA(Gly) + 23 Lys-tRNA(Lys) + 20 Phe-tRNA(Phe) + 18 Pro-tRNA(Pro) + 30 Ser-tRNA(Ser) + 21 Thr-tRNA(Thr) + 32 Asp-tRNA(Asp) + 33 s_0428 + 33 s_0748 → 2042 H+ + 1021 ADP + 2042 phosphate + 1021 GDP + 42 tRNA(Val), cytoplasmic + 28 tRNA(Ile), cytoplasmic + 37 tRNA(Leu), cytoplasmic + 15 tRNA(Met), cytoplasmic + 14 tRNA(Cys), cytoplasmic + 10 tRNA(His), cytoplasmic + 25 tRNA(Tyr), cytoplasmic + 43 tRNA(Ala), cytoplasmic + 31 tRNA(Asn), cytoplasmic + 14 tRNA(Gln), cytoplasmic + 41 tRNA(Gly), cytoplasmic + 23 tRNA(Lys), cytoplasmic + 20 tRNA(Phe), cytoplasmic + 18 tRNA(Pro), cytoplasmic + 30 tRNA(Ser), cytoplasmic + 21 tRNA(Thr), cytoplasmic + 32 tRNA(Asp), cytoplasmic + KLMA 10505 peptide + 33 s_1583 + 33 s_1591 | cytoplasm | - | - | -
r_KLMA_10506_peptide_translation | 1419 ATP + 2838 H2O + 1419 GTP + 47 Val-tRNA(Val) + 52 Ile-tRNA(Ile) + 80 Leu-tRNA(Leu) + 7 Trp-tRNA(Trp) + 21 Met-tRNA(Met) + 3 Cys-tRNA(Cys) + 12 His-tRNA(His) + 15 Tyr-tRNA(Tyr) + 50 Ala-tRNA(Ala) + 34 Asn-tRNA(Asn) + 30 Gln-tRNA(Gln) + 43 Gly-tRNA(Gly) + 49 Lys-tRNA(Lys) + 38 Phe-tRNA(Phe) + 29 Pro-tRNA(Pro) + 54 Ser-tRNA(Ser) + 43 Thr-tRNA(Thr) + 28 Asp-tRNA(Asp) + 37 s_0428 + 37 s_0748 → 2838 H+ + 1419 ADP + 2838 phosphate + 1419 GDP + 47 tRNA(Val), cytoplasmic + 52 tRNA(Ile), cytoplasmic + 80 tRNA(Leu), cytoplasmic + 7 tRNA(Trp), cytoplasmic + 21 tRNA(Met), cytoplasmic + 3 tRNA(Cys), cytoplasmic + 12 tRNA(His), cytoplasmic + 15 tRNA(Tyr), cytoplasmic + 50 tRNA(Ala), cytoplasmic + 34 tRNA(Asn), cytoplasmic + 30 tRNA(Gln), cytoplasmic + 43 tRNA(Gly), cytoplasmic + 49 tRNA(Lys), cytoplasmic + 38 tRNA(Phe), cytoplasmic + 29 tRNA(Pro), cytoplasmic + 54 tRNA(Ser), cytoplasmic + 43 tRNA(Thr), cytoplasmic + 28 tRNA(Asp), cytoplasmic + KLMA 10506 peptide + 37 s_1583 + 37 s_1591 | cytoplasm | - | - | -